Fructose and mannose metabolism in Aeromonas dhakensis 277
Subsystem of AGORA2 Aeromonas dhakensis 277, a genome-scale metabolic model of Aeromonas dhakensis 277, version 2.01. It holds 22 reactions and 31 genes.

1. ATP:D-allose 6-phosphotransferase (A6PT)
   D-Allose + ATP ⇌ ADP + D-Allose 6-phosphate + H+  (cytosol)
   Genes: WP_017785207.1

2. Alditol:NADP+ 1-oxidoreductase (ADTLOR)
   Glycitol + NADP+ ⇌ Aldose + H+ + NADPH  (cytosol)
   Genes: WP_026141953.1

3. Alditol:NAD+ 1-oxidoreductase (ALDTLOR)
   Glycitol + NAD+ ⇌ Aldose + H+ + NADH  (cytosol)
   Genes: WP_026141953.1

4. alpha-D-Glucose:NADP+ 1-oxidoreductase (AGOR)
   NADP+ + D-glucitol ⇌ D-glucose + H+ + NADPH  (cytosol)
   Genes: WP_026141953.1

5. xylose isomerase (XYLI2), EC 5.3.1.5
   D-glucose ⇌ D-Fructose  (cytosol)
   Genes: F883_RS0118360 or WP_017788281.1

6. Hexokinase (D-Fructose:ATP) (HEX7), EC 2.7.1.1, 2.7.1.4
   ATP + D-Fructose → ADP + D-Fructose 6-phosphate + H+  (cytosol)

7. ADP:D-fructose-6-phosphate 1-phosphotransferase (ADP1P)
   ADP + D-Fructose 6-phosphate ⇌ AMP + D-Fructose 1,6-bisphosphate + H+  (cytosol)
   Genes: F883_RS0116055 or WP_017788039.1

8. mannitol-1-phosphate 5-dehydrogenase (M1PD), EC 1.1.1.17
   D-Mannitol 1-phosphate + NAD+ ⇌ D-Fructose 6-phosphate + H+ + NADH  (cytosol)
   Genes: (WP_010635246.1 or F883_RS0110495) or (WP_010635246.1 or F883_RS0110495)

9. Mannose-6-Phosphate Isomerase (MAN6PI), EC 5.3.1.8
   D-Mannose 6-phosphate ⇌ D-Fructose 6-phosphate  (cytosol)
   Genes: F883_RS0102805 or WP_017786497.1

10. Ketohexokinase (KHK), EC 2.7.1.3
   ATP + D-Fructose → ADP + D-Fructose 1-phosphate + H+  (cytosol)
   Genes: F883_RS0107775

11. D-Fructose 1-Phosphate D-Glyceraldehyde-3-Phosphate-Lyase (FBA2), EC 4.1.2.13
   D-Fructose 1-phosphate ⇌ Dihydroxyacetone phosphate + D-Glyceraldehyde  (cytosol)
   Genes: F883_RS0102375

12. Triokinase (TRIOK), EC 2.7.1.28
   ATP + D-Glyceraldehyde → ADP + Glyceraldehyde 3-phosphate + H+  (cytosol)
   Genes: WP_017787489.1 or F883_RS0110975

13. ATP:erythritol 4-phosphotransferase (ETLPT)
   ATP + Erythritol ⇌ ADP + D-Erythritol 4-phosphate  (cytosol)
   Genes: WP_005299552.1 or F883_RS0104000

14. Fructose-2, 6-Bisphosphate 2-Phosphatase (FBP26), EC 3.1.3.46
   beta-D-fructofuranose 2,6-bisphosphate(4-) + H2O → D-Fructose 6-phosphate + phosphate  (cytosol)
   Genes: F883_RS0115170 or F883_RS0113235 or F883_RS0108135

15. Fucokinase (FK), EC 2.7.1.52
   ATP + L-fucose → ADP + L-Fucose 1-phosphate + H+  (cytosol)
   Genes: F883_RS0115920 or WP_017788023.1

16. Hexokinase (D-Mannose:ATP) (HEX4), EC 2.7.1.1, 2.7.1.7
   ATP + D-Mannose → ADP + H+ + D-Mannose 6-phosphate  (cytosol)

17. mannose-1-phosphate guanylyltransferase (MAN1PT), EC 2.7.7.13
   GTP + H+ + D-Mannose 1-phosphate → GDP-alpha-D-mannose(2-) + Diphosphate  (cytosol)
   Genes: WP_017787692.1 or WP_017787692.1

18. Alpha-galactosidase (EC 3.2.1.22) (MANA4)
   H2O + mannotriose (beta-1,4) ⇌ D-Galactose + Melibiose  (cytosol)
   Genes: WP_017787152.1 or F883_RS0108080

19. D-Sorbitol Dehydrogenase (D-Fructose Producing) (SBTD_D2), EC 1.1.1.14, 1.1.1.15
   NAD+ + D-glucitol → D-Fructose + H+ + NADH  (cytosol)
   Genes: F883_RS0105580

20. D-Sorbitol oxidoreductase (SBTOR)
   NADP+ + D-glucitol ⇌ H+ + NADPH + L-Sorbose  (cytosol)
   Genes: WP_017779249.1

21. salicylaldehyde:NAD+ oxidoreductase (SCALDOR)
   H2O + NAD+ + Salicylaldehyde ⇌ 2 H+ + NADH + Salicylic acid, o-Hydroxybenzoic acid  (cytosol)
   Genes: (WP_017764176.1 or F883_RS0104505 or F883_RS0108285 or WP_017787176.1) or WP_017786550.1

22. Xylitol:NADP+ oxidoreductase (XYLOR), EC 1.1.1.179
   NADP+ + xylitol ⇌ H+ + NADPH + aldehydo-D-xylose  (cytosol)
   Genes: WP_026141953.1

Genes: WP_017785207.1, F883_RS0116055, WP_017788039.1, WP_026141953.1, WP_005299552.1, F883_RS0104000, F883_RS0102375, F883_RS0115170, F883_RS0113235, F883_RS0108135, F883_RS0115920, WP_017788023.1, F883_RS0107775, WP_010635246.1, F883_RS0110495, WP_017787692.1, F883_RS0102805, WP_017786497.1, WP_017787152.1, F883_RS0108080, F883_RS0105580, WP_017779249.1, WP_017764176.1, F883_RS0104505, F883_RS0108285, WP_017787176.1, WP_017786550.1, WP_017787489.1, F883_RS0110975, F883_RS0118360, WP_017788281.1